Pathway: Biosynthesis of secondary metabolites - Exiguobacterium marinum (part 2 of 2)
KEGG pathway emm01110
Organism: Exiguobacterium marinum (Prokaryotes > Bacteria > Bacilli > Exiguobacterium)
Projected from a reference pathway through KEGG orthologs, so not all of it need apply to this organism.

Further reactions:
  cis-beta-D-Glucosyl-2-hydroxycinnamate <=> cis-2-Hydroxycinnamate. cis-beta-D-Glucosyl-2-hydroxycinnamate + H2O <=> cis-2-Hydroxycinnamate + D-Glucose (R04998, EC 3.2.1.21). Catalysed by beta-glucosidase: PTI97_00105; beta-glucosidase: PTI97_01850.
  Acetaldehyde <=> Acetate. Acetaldehyde + NADP+ + H2O <=> Acetate + NADPH + H+ (R00711, EC 1.2.1.-). Catalysed by aldehyde dehydrogenase: PTI97_03100.
  Malonyl-CoA <=> Dodecanoyl-[acyl-carrier protein]. Malonyl-CoA + Acetyl-CoA <=> Dodecanoyl-[acyl-carrier protein] (R11671). Catalysed by 3-oxoacyl-[acyl-carrier protein] reductase: fabG (PTI97_05505), PTI97_07880, PTI97_09115, PTI97_11990; enoyl-[acyl-carrier protein] reductase I: fabI (PTI97_04860); [acyl-carrier-protein] S-malonyltransferase: fabD.
  L-Aspartate <=> Oxaloacetate. L-Aspartate + 2-Oxoglutarate <=> Oxaloacetate + L-Glutamate (R00355, EC 2.6.1.1). Catalysed by aspartate aminotransferase: PTI97_06185.
  Oxaloacetate <=> Phosphoenolpyruvate. ATP + Oxaloacetate <=> ADP + Phosphoenolpyruvate + CO2 (R00341, EC 4.1.1.49). Catalysed by phosphoenolpyruvate carboxykinase (ATP): pckA (PTI97_09415).
  Phosphoenolpyruvate + Glycerone <=> Pyruvate + Glycerone phosphate (R01012, EC 2.7.1.121). Catalysed by phosphoenolpyruvate---glycerone phosphotransferase subunit DhaK: dhaK (PTI97_09280).
  sn-Glycerol 1-phosphate <=> Heptaprenylglyceryl phosphate. sn-Glycerol 1-phosphate + all-trans-Heptaprenyl diphosphate <=> Heptaprenylglyceryl phosphate + Diphosphate (R12699, EC 2.5.1.-). Catalysed by heptaprenylglyceryl phosphate synthase: PTI97_02200.
  Heptaprenylglycerol <=> Diacetylheptaprenylglycerol. Heptaprenylglycerol + 2 Acetyl-CoA <=> Diacetylheptaprenylglycerol + 2 CoA (R12701, EC 2.3.1.-). Catalysed by heptaprenylglycerol acetyltransferase: PTI97_10000.
  Pyruvate <=> Phosphoenolpyruvate. ATP + Pyruvate <=> ADP + Phosphoenolpyruvate (R00200, EC 2.7.1.40). Catalysed by pyruvate kinase: pyk (PTI97_09050).
  Pyruvate <=> Acetyl-CoA. Pyruvate + CoA + NAD+ <=> Acetyl-CoA + CO2 + NADH + H+ (R00209, EC 1.2.1.104). Catalysed by pyruvate dehydrogenase E1 component subunit alpha: pdhA (PTI97_05000); pyruvate dehydrogenase E1 component subunit beta: PTI97_05005; dihydrolipoyl dehydrogenase: lpdA; pyruvate dehydrogenase E2 component (dihydrolipoyllysine-residue acetyltransferase): PTI97_05010.
  L-Tyrosine <=> 3-(4-Hydroxyphenyl)pyruvate. L-Tyrosine + 2-Oxoglutarate <=> 3-(4-Hydroxyphenyl)pyruvate + L-Glutamate (R00734, EC 2.6.1.1, 2.6.1.9). Catalysed by aspartate aminotransferase: PTI97_06185; histidinol-phosphate aminotransferase: PTI97_06350, PTI97_06395.
  Dimethylallyl diphosphate <=> tRNA containing 6-isopentenyladenosine. Dimethylallyl diphosphate + tRNA adenine <=> Diphosphate + tRNA containing 6-isopentenyladenosine (R01122, EC 2.5.1.75). Catalysed by tRNA dimethylallyltransferase: miaA (PTI97_06530).
  Dimethylallyl diphosphate <=> 1-Hydroxy-2-methyl-2-butenyl 4-diphosphate. Dimethylallyl diphosphate + 2 Oxidized ferredoxin + H2O <=> 1-Hydroxy-2-methyl-2-butenyl 4-diphosphate + 2 Reduced ferredoxin + 2 H+ (R08210, EC 1.17.7.4). Catalysed by 4-hydroxy-3-methylbut-2-en-1-yl diphosphate reductase: PTI97_08645.
  Menaquinone <=> Menaquinol. Menaquinone + H+ + NADH <=> Menaquinol + NAD+ (R02964, EC 1.6.5.2). Catalysed by NAD(P)H dehydrogenase (quinone): PTI97_11710.
  Phylloquinol <=> Phylloquinone. Phylloquinone + NADH + H+ <=> Phylloquinol + NAD+ (R03816, EC 1.6.5.2). Catalysed by NAD(P)H dehydrogenase (quinone): PTI97_11710.
  L-Valine <=> 3-Methyl-2-oxobutanoic acid. L-Valine + H2O + NAD+ <=> 3-Methyl-2-oxobutanoic acid + Ammonia + NADH + H+ (R01434, EC 1.4.1.9). Catalysed by leucine dehydrogenase: PTI97_08260.
  L-Isoleucine <=> (S)-3-Methyl-2-oxopentanoic acid. L-Isoleucine + NAD+ + H2O <=> (S)-3-Methyl-2-oxopentanoic acid + Ammonia + NADH + H+ (R02196, EC 1.4.1.9). Catalysed by leucine dehydrogenase: PTI97_08260.
  2-Oxoglutarate <=> Succinyl-CoA. 2-Oxoglutarate + CoA + NAD+ <=> Succinyl-CoA + CO2 + NADH + H+ (R08549, EC 1.2.1.105). Catalysed by 2-oxoglutarate dehydrogenase E1 component: PTI97_03785; dihydrolipoyl dehydrogenase: lpdA; 2-oxoglutarate dehydrogenase E2 component (dihydrolipoamide succinyltransferase): odhB (PTI97_03790).
  L-Glutamate <=> 2-Oxoglutarate. 2 L-Glutamate + NADP+ <=> L-Glutamine + 2-Oxoglutarate + NADPH + H+ (R00114, EC 1.4.1.13). Catalysed by glutamate synthase (NADPH) large chain: gltB (PTI97_06625); glutamate synthase (NADPH) small chain: PTI97_06630.
  Uroporphyrinogen I <=> Coproporphyrinogen I. Uroporphyrinogen I <=> Coproporphyrinogen I + 4 CO2 (R04972, EC 4.1.1.37). Catalysed by uroporphyrinogen decarboxylase: hemE.
  Coproporphyrinogen III <=> Coproporphyrin III. Coproporphyrinogen III + 3 Oxygen <=> Coproporphyrin III + 3 Hydrogen peroxide (R04178, EC 1.3.3.15). Catalysed by protoporphyrinogen/coproporphyrinogen III oxidase: hemG.
  Heme <=> Heme O. Heme + H2O + trans,trans-Farnesyl diphosphate <=> Heme O + Diphosphate (R07411, EC 2.5.1.141). Catalysed by heme o synthase: cyoE (PTI97_05115).
  Heme <=> 5-Oxo-delta-bilirubin. Heme + 5 Reduced acceptor + 4 Oxygen <=> 5-Oxo-delta-bilirubin + Fe2+ + Formaldehyde + 5 Acceptor + 4 H2O (R10468, EC 1.14.99.48). Catalysed by heme oxygenase (staphylobilin-producing): PTI97_00420.
  3-Phospho-D-glycerate <=> 3-Phospho-D-glyceroyl phosphate. ATP + 3-Phospho-D-glycerate <=> ADP + 3-Phospho-D-glyceroyl phosphate (R01512, EC 2.7.2.3). Catalysed by phosphoglycerate kinase: PTI97_09925.
  3-Phospho-D-glycerate <=> 3-Phosphonooxypyruvate. 3-Phospho-D-glycerate + NAD+ <=> 3-Phosphonooxypyruvate + NADH + H+ (R01513, EC 1.1.1.95). Catalysed by D-3-phosphoglycerate dehydrogenase / 2-oxoglutarate reductase: PTI97_08830.
  L-Serine <=> Pyruvate. L-Serine <=> Pyruvate + Ammonia (R00220, EC 4.3.1.17). Catalysed by L-serine dehydratase: sdaAB (PTI97_05475), sdaAA (PTI97_05480).
  O-Phospho-L-serine <=> 3-Phosphonooxypyruvate. O-Phospho-L-serine + 2-Oxoglutarate <=> 3-Phosphonooxypyruvate + L-Glutamate (R04173, EC 2.6.1.52). Catalysed by phosphoserine aminotransferase: serC (PTI97_08835).
  L-Cystathionine <=> L-Cysteine. L-Cystathionine + H2O <=> L-Cysteine + Ammonia + 2-Oxobutanoate (R01001, EC 4.4.1.1). Catalysed by cystathionine gamma-lyase / homocysteine desulfhydrase: PTI97_08760.
  L-Cystathionine <=> L-Homocysteine. L-Cystathionine + H2O <=> L-Homocysteine + Ammonia + Pyruvate (R01286, EC 4.4.1.13). Catalysed by cysteine-S-conjugate beta-lyase: PTI97_07170.
  2-Oxo-5-methylthiopentanoic acid <=> Homomethionine. 2-Oxo-5-methylthiopentanoic acid + L-Amino acid <=> Homomethionine + 2-Oxo acid (R08622, EC 2.6.1.-). Catalysed by branched-chain amino acid aminotransferase: PTI97_02320.
  D-Glycerate <=> 2-Phospho-D-glycerate. D-Glycerate + ATP <=> 2-Phospho-D-glycerate + ADP (R08572, EC 2.7.1.165). Catalysed by glycerate 2-kinase: PTI97_11530, PTI97_11955.
  2-Phospho-D-glycerate <=> Phosphoenolpyruvate. 2-Phospho-D-glycerate <=> Phosphoenolpyruvate + H2O (R00658, EC 4.2.1.11). Catalysed by enolase 1/2/3: eno (PTI97_09910).
  2-Phospho-D-glycerate <=> 3-Phospho-D-glycerate (R01518, EC 5.4.2.11, 5.4.2.12). Catalysed by 2,3-bisphosphoglycerate-dependent phosphoglycerate mutase: PTI97_00165; 2,3-bisphosphoglycerate-independent phosphoglycerate mutase: gpmI (PTI97_09915).
  Ammonia <=> Carbamoyl phosphate. ATP + Ammonia + HCO3- <=> ADP + Carbamoyl phosphate + H2O (R00150, EC 2.7.2.2). Catalysed by carbamate kinase: PTI97_10200, arcC (PTI97_11870), arcC (PTI97_12780).
  Ammonia <=> L-Glutamine. L-Glutamine + H2O <=> L-Glutamate + Ammonia (R00256, EC 3.5.1.2, 6.3.5.5). Catalysed by glutaminase: glsA (PTI97_02250); carbamoyl-phosphate synthase large subunit: carB; carbamoyl-phosphate synthase small subunit: PTI97_05345; phosphoribosylformylglycinamidine synthase subunit PurQ / glutaminase: purQ (PTI97_02140).
  L-Proline <=> (S)-1-Pyrroline-5-carboxylate. L-Proline + NAD+ <=> (S)-1-Pyrroline-5-carboxylate + NADH + H+ (R01248, EC 1.5.1.2). Catalysed by pyrroline-5-carboxylate reductase: PTI97_02495.
  L-Proline <=> (S)-1-Pyrroline-5-carboxylate. L-Proline + NADP+ <=> (S)-1-Pyrroline-5-carboxylate + NADPH + H+ (R01251, EC 1.5.1.2). Catalysed by pyrroline-5-carboxylate reductase: PTI97_02495.
  L-Proline <=> (S)-1-Pyrroline-5-carboxylate. L-Proline + Quinone <=> (S)-1-Pyrroline-5-carboxylate + Hydroquinone (R01253, EC 1.5.5.2). Catalysed by proline dehydrogenase: PTI97_09770.
  ATP + Glycerol <=> ADP + sn-Glycerol 3-phosphate (R00847, EC 2.7.1.30). Catalysed by glycerol kinase: glpK (PTI97_10045).
  Links Glycerol and Glycerone. Glycerol + NAD+ <=> Glycerone + NADH + H+ (R01034, EC 1.1.1.6). Catalysed by glycerol dehydrogenase: PTI97_00440.
  Links D-Glyceraldehyde and D-Glycerate. D-Glyceraldehyde + NAD+ + H2O <=> D-Glycerate + NADH + H+ (R01752, EC 1.2.1.3). Catalysed by aldehyde dehydrogenase (NAD+): PTI97_02720.
  CDP-diacylglycerol <=> Phosphatidylserine. CDP-diacylglycerol + L-Serine <=> CMP + Phosphatidylserine (R01800, EC 2.7.8.8). Catalysed by CDP-diacylglycerol---serine O-phosphatidyltransferase: pssA (PTI97_03600).
  Phosphatidylserine <=> Phosphatidylethanolamine. Phosphatidylserine <=> Phosphatidylethanolamine + CO2 (R02055, EC 4.1.1.65). Catalysed by phosphatidylserine decarboxylase: PTI97_03680.
  Phosphatidate <=> CDP-diacylglycerol. CTP + Phosphatidate <=> Diphosphate + CDP-diacylglycerol (R01799, EC 2.7.7.41). Catalysed by phosphatidate cytidylyltransferase: PTI97_05815.
  Phosphatidate <=> 1-Acyl-sn-glycerol 3-phosphate. Phosphatidate + CoA <=> 1-Acyl-sn-glycerol 3-phosphate + Acyl-CoA (R02241, EC 2.3.1.51). Catalysed by 1-acyl-sn-glycerol-3-phosphate acyltransferase: PTI97_02850, PTI97_06010.
  1,2-Diacyl-sn-glycerol <=> Phosphatidate. ATP + 1,2-Diacyl-sn-glycerol <=> ADP + Phosphatidate (R02240, EC 2.7.1.107). Catalysed by diacylglycerol kinase (ATP): PTI97_10555.
  ADP <=> ATP. ATP + NDP <=> ADP + Nucleoside triphosphate (R00331, EC 2.7.4.6). Catalysed by nucleoside-diphosphate kinase: ndk (PTI97_06060).
  L-Ornithine <=> L-Glutamate 5-semialdehyde. L-Ornithine + 2-Oxoglutarate <=> L-Glutamate 5-semialdehyde + L-Glutamate (R00667, EC 2.6.1.13). Catalysed by ornithine--oxo-acid transaminase: PTI97_02385.
  S-Adenosylmethioninamine + Putrescine <=> Spermidine. S-Adenosylmethioninamine + Putrescine <=> 5'-Methylthioadenosine + Spermidine (R01920, EC 2.5.1.16). Catalysed by spermidine synthase: speE (PTI97_12335).
  sn-Glycerol 3-phosphate <=> Glycerone phosphate. sn-Glycerol 3-phosphate + NAD+ <=> Glycerone phosphate + NADH + H+ (R00842, EC 1.1.1.94). Catalysed by glycerol-3-phosphate dehydrogenase (NAD(P)+): PTI97_06025.
  sn-Glycerol 3-phosphate <=> Glycerone phosphate. sn-Glycerol 3-phosphate + NADP+ <=> Glycerone phosphate + NADPH + H+ (R00844, EC 1.1.1.94). Catalysed by glycerol-3-phosphate dehydrogenase (NAD(P)+): PTI97_06025.
  sn-Glycerol 3-phosphate <=> Glycerone phosphate. sn-Glycerol 3-phosphate + FAD <=> Glycerone phosphate + FADH2 (R00848, EC 1.1.5.3). Catalysed by glycerol-3-phosphate dehydrogenase: PTI97_12210.
  sn-Glycerol 3-phosphate <=> 1-Acyl-sn-glycerol 3-phosphate. Acyl phosphate + sn-Glycerol 3-phosphate <=> 1-Acyl-sn-glycerol 3-phosphate + Orthophosphate (R12241, EC 2.3.1.275). Catalysed by acyl phosphate:glycerol-3-phosphate acyltransferase: plsY (PTI97_07650), PTI97_12705.
  D-Ribulose 5-phosphate <=> D-Xylulose 5-phosphate (R01529, EC 5.1.3.1). Catalysed by ribulose-phosphate 3-epimerase: rpe (PTI97_05445).
  2-Polyprenyl-6-methoxy-1,4-benzoquinone <=> 2-Polyprenyl-3-methyl-6-methoxy-1,4-benzoquinone. 2-Polyprenyl-6-methoxy-1,4-benzoquinone + S-Adenosyl-L-methionine <=> 2-Polyprenyl-3-methyl-6-methoxy-1,4-benzoquinone + S-Adenosyl-L-homocysteine (R08774). Catalysed by demethylmenaquinone methyltransferase / 2-methoxy-6-polyprenyl-1,4-benzoquinol methylase: PTI97_06050.
  D-Fructose 6-phosphate <=> D-Fructose 1,6-bisphosphate. ATP + D-Fructose 6-phosphate <=> ADP + D-Fructose 1,6-bisphosphate (R00756, EC 2.7.1.11). Catalysed by 6-phosphofructokinase 1: pfkA (PTI97_09055).
  D-Glyceraldehyde 3-phosphate <=> Glycerone phosphate (R01015, EC 5.3.1.1). Catalysed by triosephosphate isomerase (TIM): tpiA (PTI97_09920).
  D-Glyceraldehyde 3-phosphate <=> 3-Phospho-D-glyceroyl phosphate. D-Glyceraldehyde 3-phosphate + Orthophosphate + NAD+ <=> 3-Phospho-D-glyceroyl phosphate + NADH + H+ (R01061, EC 1.2.1.12, 1.2.1.59). Catalysed by glyceraldehyde 3-phosphate dehydrogenase (phosphorylating): gap (PTI97_09930); glyceraldehyde-3-phosphate dehydrogenase (NAD(P)+) (phosphorylating): PTI97_08995.
  D-Glyceraldehyde 3-phosphate <=> 3-Phospho-D-glyceroyl phosphate. D-Glyceraldehyde 3-phosphate + Orthophosphate + NADP+ <=> 3-Phospho-D-glyceroyl phosphate + NADPH + H+ (R01063, EC 1.2.1.59). Catalysed by glyceraldehyde-3-phosphate dehydrogenase (NAD(P)+) (phosphorylating): PTI97_08995.
  D-Glyceraldehyde 3-phosphate + D-Fructose 6-phosphate <=> D-Erythrose 4-phosphate + D-Xylulose 5-phosphate. D-Fructose 6-phosphate + D-Glyceraldehyde 3-phosphate <=> D-Erythrose 4-phosphate + D-Xylulose 5-phosphate (R01067, EC 2.2.1.1). Catalysed by transketolase: tkt (PTI97_07730).
  D-Glyceraldehyde 3-phosphate + Sedoheptulose 7-phosphate <=> D-Xylulose 5-phosphate + D-Ribose 5-phosphate. Sedoheptulose 7-phosphate + D-Glyceraldehyde 3-phosphate <=> D-Ribose 5-phosphate + D-Xylulose 5-phosphate (R01641, EC 2.2.1.1). Catalysed by transketolase: tkt.
  D-Ribose 5-phosphate <=> 5-Phospho-alpha-D-ribose 1-diphosphate. ATP + D-Ribose 5-phosphate <=> AMP + 5-Phospho-alpha-D-ribose 1-diphosphate (R01049, EC 2.7.6.1). Catalysed by ribose-phosphate pyrophosphokinase: PTI97_13910.
  D-Ribose 5-phosphate <=> D-Ribulose 5-phosphate (R01056, EC 5.3.1.6). Catalysed by ribose 5-phosphate isomerase A: rpiA (PTI97_01620); ribose 5-phosphate isomerase B: rpiB (PTI97_12115).
  D-Glyceraldehyde 3-phosphate + Sedoheptulose 7-phosphate <=> D-Erythrose 4-phosphate + D-Fructose 6-phosphate. Sedoheptulose 7-phosphate + D-Glyceraldehyde 3-phosphate <=> D-Erythrose 4-phosphate + D-Fructose 6-phosphate (R08575, EC 2.2.1.2). Catalysed by transaldolase: fsa (PTI97_12190).
  D-Fructose 6-phosphate <=> D-Fructose 1,6-bisphosphate. D-Fructose 1,6-bisphosphate + H2O <=> D-Fructose 6-phosphate + Orthophosphate (R00762, EC 3.1.3.11). Catalysed by fructose-1,6-bisphosphatase II: glpX (PTI97_09625), glpX (PTI97_12180).
  2-Oxoadipate <=> Glutaryl-CoA. 2-Oxoadipate + CoA + NAD+ <=> Glutaryl-CoA + CO2 + NADH + H+ (R01933, EC 1.2.1.-). Catalysed by dihydrolipoyl dehydrogenase: lpdA; 2-oxoglutarate dehydrogenase E2 component (dihydrolipoamide succinyltransferase): odhB.
  Deacetylcephalosporin C <=> Cephalosporin C. Cephalosporin C + H2O <=> Deacetylcephalosporin C + Acetate (R03062, EC 3.1.1.41). Catalysed by cephalosporin-C deacetylase: PTI97_11500.
  Indole <=> L-Tryptophan. L-Serine + Indole <=> L-Tryptophan + H2O (R00674, EC 4.2.1.20). Catalysed by tryptophan synthase alpha chain: trpA; tryptophan synthase beta chain: trpB.
  S-Adenosyl-L-methionine <=> S-Adenosylmethioninamine. S-Adenosyl-L-methionine + H+ <=> S-Adenosylmethioninamine + CO2 (R00178, EC 4.1.1.50). Catalysed by S-adenosylmethionine decarboxylase: speD (PTI97_08990).
  L-Arginine <=> Urea + L-Ornithine. L-Arginine + H2O <=> L-Ornithine + Urea (R00551, EC 3.5.3.1). Catalysed by arginase: rocF (PTI97_13355).
  L-Arginine <=> L-Citrulline. L-Arginine + H2O <=> L-Citrulline + Ammonia (R00552, EC 3.5.3.6). Catalysed by arginine deiminase: arcA (PTI97_12795).
  L-Arginine <=> Agmatine. L-Arginine <=> Agmatine + CO2 (R00566, EC 4.1.1.19). Catalysed by arginine decarboxylase: PTI97_05030.
  Agmatine <=> Putrescine. Agmatine + H2O <=> Putrescine + Urea (R01157, EC 3.5.3.11). Catalysed by agmatinase: speB (PTI97_12330).
  Isocitrate <=> Oxalosuccinate. Isocitrate + NADP+ <=> Oxalosuccinate + NADPH + H+ (R01899, EC 1.1.1.42). Catalysed by isocitrate dehydrogenase: icd (PTI97_09035).
  Oxalosuccinate <=> 2-Oxoglutarate. Oxalosuccinate <=> 2-Oxoglutarate + CO2 (R00268, EC 1.1.1.42). Catalysed by isocitrate dehydrogenase: icd.
  (S)-Malate <=> Oxaloacetate. (S)-Malate + Quinone <=> Oxaloacetate + Hydroquinone (R00361, EC 1.1.5.4). Catalysed by malate dehydrogenase (quinone): PTI97_00180.
  (S)-Malate <=> Fumarate. (S)-Malate <=> Fumarate + H2O (R01082, EC 4.2.1.2). Catalysed by fumarate hydratase, class II: fumC (PTI97_06565).
  D-Glucose 1-phosphate <=> alpha-D-Glucose 6-phosphate (R00959, EC 5.4.2.2). Catalysed by phosphoglucomutase: PTI97_03310.
  alpha-D-Glucose 6-phosphate <=> beta-D-Glucose 6-phosphate (R02739, EC 5.3.1.9). Catalysed by glucose-6-phosphate isomerase: PTI97_09430.
  6-Phospho-D-gluconate <=> D-Ribulose 5-phosphate. 6-Phospho-D-gluconate + NADP+ <=> D-Ribulose 5-phosphate + CO2 + NADPH + H+ (R01528, EC 1.1.1.44). Catalysed by 6-phosphogluconate dehydrogenase: gnd (PTI97_11575), gnd (PTI97_11605).
  6-Phospho-D-gluconate <=> D-Ribulose 5-phosphate. 6-Phospho-D-gluconate + NAD+ <=> D-Ribulose 5-phosphate + CO2 + NADH + H+ (R10221, EC 1.1.1.343). Catalysed by 6-phosphogluconate dehydrogenase: gnd.
  alpha-D-Glucose 6-phosphate <=> beta-D-Fructose 6-phosphate (R02740, EC 5.3.1.9). Catalysed by glucose-6-phosphate isomerase: PTI97_09430.
  alpha-D-Glucose 6-phosphate <=> D-Fructose 6-phosphate (R13199, EC 5.3.1.9). Catalysed by glucose-6-phosphate isomerase: PTI97_09430.
  D-Glucose 1-phosphate <=> D-Glucose 6-phosphate (R08639, EC 5.4.2.2). Catalysed by phosphoglucomutase: PTI97_03310.
  D-Glucose 6-phosphate <=> D-Glucose. ATP + D-Glucose <=> ADP + D-Glucose 6-phosphate (R00299, EC 2.7.1.2). Catalysed by glucokinase: PTI97_08460.
  D-Gluconic acid <=> 6-Phospho-D-gluconate. ATP + D-Gluconic acid <=> ADP + 6-Phospho-D-gluconate (R01737, EC 2.7.1.12). Catalysed by gluconokinase: gntK (PTI97_11615).
  D-Glucose 6-phosphate <=> D-Fructose 6-phosphate (R00771, EC 5.3.1.9). Catalysed by glucose-6-phosphate isomerase: PTI97_09430.
  1D-myo-Inositol 3-phosphate <=> myo-Inositol. 1D-myo-Inositol 3-phosphate + H2O <=> myo-Inositol + Orthophosphate (R01187, EC 3.1.3.25). Catalysed by myo-inositol-1(or 4)-monophosphatase: PTI97_05045.
  Starch <=> D-Glucose 1-phosphate. Starch + Orthophosphate <=> Amylose + D-Glucose 1-phosphate (R02111, EC 2.4.1.1). Catalysed by glycogen phosphorylase: PTI97_03300; pullulanase: pulA (PTI97_01145), pulA (PTI97_09315), pulA (PTI97_10695).
  Starch <=> Maltose + Dextrin. Starch <=> Dextrin + Maltose (R02112, EC 3.2.1.1, 3.2.1.133). Catalysed by alpha-amylase: PTI97_08545, amyS (PTI97_12450); cyclomaltodextrinase / maltogenic alpha-amylase / neopullulanase: PTI97_03620.
  Maltodextrin <=> Maltose. Maltodextrin + H2O <=> Maltose (R11262, EC 3.2.1.1, 3.2.1.133). Catalysed by alpha-amylase: PTI97_08545, amyS; cyclomaltodextrinase / maltogenic alpha-amylase / neopullulanase: PTI97_03620.
  Succinate <=> Succinyl-CoA. ATP + Succinate + CoA <=> ADP + Orthophosphate + Succinyl-CoA (R00405, EC 6.2.1.5). Catalysed by succinyl-CoA synthetase alpha subunit: sucD (PTI97_05595); succinyl-CoA synthetase beta subunit: sucC (PTI97_05590).
  Succinate <=> Fumarate. Quinone + Succinate <=> Hydroquinone + Fumarate (R02164, EC 1.3.5.1). Catalysed by succinate dehydrogenase flavoprotein subunit: sdhA (PTI97_04205); succinate dehydrogenase iron-sulfur subunit: sdhB (PTI97_04210); succinate dehydrogenase cytochrome b subunit: PTI97_04200.
  Fe-coproporphyrin III <=> Coproporphyrin III. Fe-coproporphyrin III + 2 H+ <=> Coproporphyrin III + Fe2+ (R11329, EC 4.99.1.9). Catalysed by protoporphyrin/coproporphyrin ferrochelatase: hemH.
  Aminofructose 6-phosphate <=> Iminoerythrose 4-phosphate. Aminofructose 6-phosphate + D-Ribose 5-phosphate <=> Iminoerythrose 4-phosphate + Sedoheptulose 7-phosphate (R06590, EC 2.2.1.1). Catalysed by transketolase: tkt.
  4,4'-Diaponeurosporene <=> 4,4'-Diaponeurosporenic acid. 4,4'-Diaponeurosporene + 3 Reduced acceptor + 3 Oxygen <=> 4,4'-Diaponeurosporenic acid + 3 Acceptor + 4 H2O (R07654). Catalysed by diapolycopene oxygenase: crtI (PTI97_01780), crtI (PTI97_03580).
  4,4'-Diaponeurosporene <=> 4,4'-Diapolycopene. 4,4'-Diaponeurosporene + FAD <=> 4,4'-Diapolycopene + FADH2 (R09746, EC 1.3.8.2). Catalysed by 4,4'-diapophytoene desaturase: crtI.
  4,4'-Diapolycopene <=> 4,4'-Diapolycopenedial. 4,4'-Diapolycopene + 4 Reduced acceptor + 4 Oxygen <=> 4,4'-Diapolycopenedial + 4 Acceptor + 6 H2O (R09671, EC 1.14.99.44). Catalysed by diapolycopene oxygenase: crtI.
  AMP <=> ADP. ATP + AMP <=> 2 ADP (R00127, EC 2.7.4.3). Catalysed by adenylate kinase: PTI97_13505.
  IMP <=> 1-(5'-Phosphoribosyl)-5-formamido-4-imidazolecarboxamide. IMP + H2O <=> 1-(5'-Phosphoribosyl)-5-formamido-4-imidazolecarboxamide (R01127, EC 3.5.4.10). Catalysed by phosphoribosylaminoimidazolecarboxamide formyltransferase / IMP cyclohydrolase: purH (PTI97_02165).
  IMP <=> Xanthosine 5'-phosphate. IMP + NAD+ + H2O <=> Xanthosine 5'-phosphate + NADH + H+ (R01130, EC 1.1.1.205). Catalysed by IMP dehydrogenase: guaB (PTI97_14195).
  Xanthosine 5'-phosphate <=> Xanthine. Xanthosine 5'-phosphate + Diphosphate <=> Xanthine + 5-Phospho-alpha-D-ribose 1-diphosphate (R02142, EC 2.4.2.22, 2.4.2.8). Catalysed by hypoxanthine phosphoribosyltransferase: hpt (PTI97_08365), hpt (PTI97_13850); xanthine phosphoribosyltransferase: PTI97_00840.
  Xanthosine <=> Xanthine. Xanthosine + Orthophosphate <=> Xanthine + alpha-D-Ribose 1-phosphate (R02297, EC 2.4.2.1). Catalysed by purine-nucleoside phosphorylase: PTI97_07960; purine-nucleoside phosphorylase: deoD (PTI97_02710).
  L-Asparagine <=> L-Aspartate. ATP + L-Aspartate + Ammonia <=> AMP + Diphosphate + L-Asparagine (R00483, EC 6.3.1.1). Catalysed by aspartate--ammonia ligase: asnA (PTI97_02655).
  L-Asparagine <=> L-Aspartate. L-Asparagine + H2O <=> L-Aspartate + Ammonia (R00485, EC 3.5.1.1). Catalysed by L-asparaginase: PTI97_05990.
  (S)-Lactate <=> Pyruvate. (S)-Lactate + NAD+ <=> Pyruvate + NADH + H+ (R00703, EC 1.1.1.27). Catalysed by L-lactate dehydrogenase: PTI97_08480, PTI97_09675.
  Ethanol <=> Acetaldehyde. Ethanol + NAD+ <=> Acetaldehyde + NADH + H+ (R00754, EC 1.1.1.1). Catalysed by alcohol dehydrogenase: PTI97_07805; acetaldehyde dehydrogenase / alcohol dehydrogenase: adhE (PTI97_06650); alcohol dehydrogenase, propanol-preferring: adhP (PTI97_00195).
  5-Phosphoribosylamine <=> 5-Phospho-alpha-D-ribose 1-diphosphate. 5-Phosphoribosylamine + Diphosphate + L-Glutamate <=> L-Glutamine + 5-Phospho-alpha-D-ribose 1-diphosphate + H2O (R01072, EC 2.4.2.14). Catalysed by amidophosphoribosyltransferase: purF (PTI97_02150).
  L-Leucine <=> 4-Methyl-2-oxopentanoate. L-Leucine + H2O + NAD+ <=> 4-Methyl-2-oxopentanoate + Ammonia + NADH + H+ (R01088, EC 1.4.1.9). Catalysed by leucine dehydrogenase: PTI97_08260.
  L-Leucine <=> 4-Methyl-2-oxopentanoate. L-Leucine + 2-Oxoglutarate <=> 4-Methyl-2-oxopentanoate + L-Glutamate (R01090, EC 2.6.1.42). Catalysed by branched-chain amino acid aminotransferase: PTI97_02320.
  alpha-D-Glucose <=> beta-D-Glucose (R01602, EC 5.1.3.3). Catalysed by aldose 1-epimerase: PTI97_11450.
  beta-D-Glucose <=> beta-D-Glucose 6-phosphate. ATP + beta-D-Glucose <=> ADP + beta-D-Glucose 6-phosphate (R01600, EC 2.7.1.2). Catalysed by glucokinase: PTI97_08460.
  Apo-[acyl-carrier protein] <=> Acyl-carrier protein. CoA + Apo-[acyl-carrier protein] <=> Adenosine 3',5'-bisphosphate + Acyl-carrier protein (R01625, EC 2.7.8.7). Catalysed by holo-[acyl-carrier protein] synthase: acpS (PTI97_01280).
  alpha-D-Glucose <=> alpha-D-Glucose 6-phosphate. ATP + alpha-D-Glucose <=> ADP + alpha-D-Glucose 6-phosphate (R01786, EC 2.7.1.2). Catalysed by glucokinase: PTI97_08460.
  Prunasin <=> Mandelonitrile. Prunasin + H2O <=> Mandelonitrile + D-Glucose (R02558, EC 3.2.1.21). Catalysed by beta-glucosidase: PTI97_00105; beta-glucosidase: PTI97_01850.
  N6-Acetyl-LL-2,6-diaminoheptanedioate <=> LL-2,6-Diaminoheptanedioate. N6-Acetyl-LL-2,6-diaminoheptanedioate + H2O <=> Acetate + LL-2,6-Diaminoheptanedioate (R02733, EC 3.5.1.47). Catalysed by N-acetyldiaminopimelate deacetylase: PTI97_04955.
  Prunasin <=> Amygdalin. Prunasin + D-Glucose <=> Amygdalin + H2O (R02985, EC 3.2.1.21). Catalysed by beta-glucosidase: PTI97_00105; beta-glucosidase: PTI97_01850.
  Links (S)-2-Methylbutanoyl-CoA and CoA. (S)-2-Methylbutanoyl-CoA + Enzyme N6-(dihydrolipoyl)lysine <=> CoA + [Dihydrolipoyllysine-residue (2-methylpropanoyl)transferase] S-(2-methylbutanoyl)dihydrolipoyllysine (R03174, EC 2.3.1.168). Catalysed by 2-oxoisovalerate dehydrogenase E2 component (dihydrolipoyl transacylase): PTI97_08235.
  5-Phosphoribosylamine <=> 5'-Phosphoribosylglycinamide. ATP + 5-Phosphoribosylamine + Glycine <=> ADP + Orthophosphate + 5'-Phosphoribosylglycinamide (R04144, EC 6.3.4.13). Catalysed by phosphoribosylamine---glycine ligase: purD (PTI97_02170).
  5'-Phosphoribosylglycinamide <=> 5'-Phosphoribosyl-N-formylglycinamide. 10-Formyltetrahydrofolate + 5'-Phosphoribosylglycinamide <=> Tetrahydrofolate + 5'-Phosphoribosyl-N-formylglycinamide (R04325, EC 2.1.2.2). Catalysed by phosphoribosylglycinamide formyltransferase 1: purN (PTI97_02160).
  5'-Phosphoribosyl-N-formylglycinamide <=> 2-(Formamido)-N1-(5'-phosphoribosyl)acetamidine. ATP + 5'-Phosphoribosyl-N-formylglycinamide + L-Glutamine + H2O <=> ADP + Orthophosphate + 2-(Formamido)-N1-(5'-phosphoribosyl)acetamidine + L-Glutamate (R04463, EC 6.3.5.3). Catalysed by phosphoribosylformylglycinamidine synthase subunit PurS: purS (PTI97_02135); phosphoribosylformylglycinamidine synthase subunit PurQ / glutaminase: purQ; phosphoribosylformylglycinamidine synthase subunit PurL: purL (PTI97_02145).
  2-(Formamido)-N1-(5'-phosphoribosyl)acetamidine <=> Aminoimidazole ribotide. ATP + 2-(Formamido)-N1-(5'-phosphoribosyl)acetamidine <=> ADP + Orthophosphate + Aminoimidazole ribotide (R04208, EC 6.3.3.1). Catalysed by phosphoribosylformylglycinamidine cyclo-ligase: purM (PTI97_02155).
  Aminoimidazole ribotide <=> 5-Carboxyamino-1-(5-phospho-D-ribosyl)imidazole. ATP + Aminoimidazole ribotide + HCO3- <=> ADP + Orthophosphate + 5-Carboxyamino-1-(5-phospho-D-ribosyl)imidazole (R07404, EC 6.3.4.18). Catalysed by 5-(carboxyamino)imidazole ribonucleotide synthase: purK (PTI97_02120).
  5-Carboxyamino-1-(5-phospho-D-ribosyl)imidazole <=> 1-(5-Phospho-D-ribosyl)-5-amino-4-imidazolecarboxylate (R07405, EC 5.4.99.18). Catalysed by 5-(carboxyamino)imidazole ribonucleotide mutase: purE (PTI97_02115).
  1-(5-Phospho-D-ribosyl)-5-amino-4-imidazolecarboxylate <=> 1-(5'-Phosphoribosyl)-5-amino-4-(N-succinocarboxamide)-imidazole. ATP + 1-(5-Phospho-D-ribosyl)-5-amino-4-imidazolecarboxylate + L-Aspartate <=> ADP + Orthophosphate + 1-(5'-Phosphoribosyl)-5-amino-4-(N-succinocarboxamide)-imidazole (R04591, EC 6.3.2.6). Catalysed by phosphoribosylaminoimidazole-succinocarboxamide synthase: PTI97_02130.
  1-(5'-Phosphoribosyl)-5-amino-4-(N-succinocarboxamide)-imidazole <=> 1-(5'-Phosphoribosyl)-5-amino-4-imidazolecarboxamide. 1-(5'-Phosphoribosyl)-5-amino-4-(N-succinocarboxamide)-imidazole <=> Fumarate + 1-(5'-Phosphoribosyl)-5-amino-4-imidazolecarboxamide (R04559, EC 4.3.2.2). Catalysed by adenylosuccinate lyase: purB (PTI97_02125).
  1-(5'-Phosphoribosyl)-5-amino-4-imidazolecarboxamide <=> 1-(5'-Phosphoribosyl)-5-formamido-4-imidazolecarboxamide. 10-Formyltetrahydrofolate + 1-(5'-Phosphoribosyl)-5-amino-4-imidazolecarboxamide <=> Tetrahydrofolate + 1-(5'-Phosphoribosyl)-5-formamido-4-imidazolecarboxamide (R04560, EC 2.1.2.3). Catalysed by phosphoribosylaminoimidazolecarboxamide formyltransferase / IMP cyclohydrolase: purH.
  2-Octaprenyl-6-methoxy-1,4-benzoquinone <=> 2-Octaprenyl-3-methyl-6-methoxy-1,4-benzoquinone. 2-Octaprenyl-6-methoxy-1,4-benzoquinone + S-Adenosyl-L-methionine <=> 2-Octaprenyl-3-methyl-6-methoxy-1,4-benzoquinone + S-Adenosyl-L-homocysteine (R04990). Catalysed by demethylmenaquinone methyltransferase / 2-methoxy-6-polyprenyl-1,4-benzoquinol methylase: PTI97_06050.
  Links Sinigrin and Sinigrin-6-phosphate. Sinigrin + Protein N(pi)-phospho-L-histidine <=> Sinigrin-6-phosphate + Protein histidine (R13791, EC 2.7.1.-). Catalysed by beta-glucoside PTS system EIICBA component: PTI97_00535.
  UDP-glucose <=> D-Glucose 1-phosphate. UTP + D-Glucose 1-phosphate <=> Diphosphate + UDP-glucose (R00289, EC 2.7.7.9). Catalysed by UTP--glucose-1-phosphate uridylyltransferase: galU (PTI97_09900).
  D-Fructose <=> D-Fructose 6-phosphate. ATP + D-Fructose <=> ADP + D-Fructose 6-phosphate (R00760, EC 2.7.1.4). Catalysed by fructokinase: PTI97_06805, PTI97_11505.
  Sucrose <=> D-Fructose. Sucrose + H2O <=> D-Fructose + D-Glucose (R00801, EC 3.2.1.20, 3.2.1.26). Catalysed by alpha-glucosidase: PTI97_00335, PTI97_12275; beta-fructofuranosidase: PTI97_06815, PTI97_11820.
  (S)-3-Methyl-2-oxopentanoic acid + Enzyme N6-(lipoyl)lysine <=> [Dihydrolipoyllysine-residue (2-methylpropanoyl)transferase] S-(2-methylbutanoyl)dihydrolipoyllysine + CO2 (R04225, EC 1.2.4.4). Catalysed by 2-oxoisovalerate dehydrogenase E1 component subunit alpha: PTI97_08245; 2-oxoisovalerate dehydrogenase E1 component subunit beta: PTI97_08240.
  Enzyme N6-(dihydrolipoyl)lysine + NAD+ <=> Enzyme N6-(lipoyl)lysine + NADH + H+ (R07618, EC 1.8.1.4). Catalysed by dihydrolipoyl dehydrogenase: lpdA.
  Sinigrin-6-phosphate + H2O <=> Allyl isothiocyanate + Sulfate + D-Glucose 6-phosphate (R13792, EC 3.2.1.86). Catalysed by 6-phospho-beta-glucosidase: PTI97_00540, PTI97_01880, bglA (PTI97_07025).

Other genes on the map:
  PTI97_10685: nitric oxide synthase oxygenase [K00491; EC 1.14.14.47]
  plsX (PTI97_05495): phosphate acyltransferase PlsX [K03621; EC 2.3.1.274]

Modules complete in this genome:
  Cysteine biosynthesis, serine => cysteine (M00021)
  Shikimate pathway, phosphoenolpyruvate + erythrose-4P => chorismate (M00022)
  Tryptophan biosynthesis, chorismate => tryptophan (M00023)
  Riboflavin biosynthesis, plants and bacteria, GTP => riboflavin/FMN/FAD (M00125)
  Histidine biosynthesis, PRPP => histidine (M00026)
  Glyoxylate cycle (M00012)
  Pantothenate biosynthesis, valine/L-aspartate => pantothenate (M00119)
